bsubtilis (hollowjellyfish0405/GEM-Analysis-gapseq-AlphaGEM-Zebrafish): 6-hydroxymethyl-dihydropterin diphosphate biosynthesis II (Methanocaldococcus)
Organism: an organism or community that the file does not name
3 reactions and 2 genes.

reaction | equation | compartment | EC | gene rule | PMID
rxn02504_c0: 2-amino-4-hydroxy-6-(D-erythro-1,2,3-trihydroxypropyl)-7,8-dihydropteridine glycolaldehyde-lyase | Dihydroneopterin -> Glycolaldehyde + 6-hydroxymethyl dihydropterin | cytosol | 4.1.2.25 | sp_P28823_P28823 | -
rxn02503_c0: ATP:2-amino-4-hydroxy-6-hydroxymethyl-7,8-dihydropteridine 6'-pyrophosphotransferase | ATP + 6-hydroxymethyl dihydropterin -> H+ + AMP + 2-Amino-4-hydroxy-6-hydroxymethyl-7-8-dihydropteridinediphosphate | cytosol | 2.7.6.3 | sp_P29252_P29252 | -
rxn45543_c0: 2-amino-4-hydroxy-6-hydroxymethyldihydropteridine diphosphokinase | ATP + 2-amino-6-[1-hydroxyethyl]-7-methyl-7,8-dihydropterin -> 2 H+ + AMP + [1-(2-amino-7-methyl-4-oxo-7,8-dihydro-3H-pteridin-6-yl)]ethyl diphosphate | cytosol | 2.7.6.3 | sp_P29252_P29252 | -